Streptomycin biosynthesis in Blautia wexlerae DSM 19850
Subsystem of 1121115.15 (emmamglass/ProbioticsAndWomensHealth), a genome-scale metabolic model of Blautia wexlerae DSM 19850. It holds 7 reactions and 16 genes.
The model file names no subsystems; reactions are grouped by the subsystem or pathway that their identifiers have in BiGG, VMH, KEGG or MetaCyc, so a group may be only a fragment of its pathway.
The model names genes by KEGG entries, such as rdp:RD2015_3675. These are probably homologs, not this organism's own genes.

reaction | equation | compartment | EC | gene rule | PMID
rxn34232_c: Hexokinase | D-Glucose + ATP ⇌ D-glucose-6-phosphate + ADP + H+ | cytosol | 2.7.1.1, 2.7.1.2 | rdp:RD2015_3675 or aqt:FN924_15425 or bct:GEM_2566 or bpw:WESB_1395 or blab:EYS05_10340 or myl:C3E77_01360 or tep:TepRe1_2104 or ptx:ABW99_20025 or rge:RGE_02550 | -
rxn33715_c: Dttp:Alpha-D-Glucose-1-Phosphate Thymidylyltransferase | Glucose-1-phosphate + TTP ⇌ dTDPglucose + PPi | cytosol | 2.7.7.24 | rum:CK1_17740 | -
rxn33182_c: Dtdp-Glucose 4,6-Dehydratase | dTDPglucose → dTDP-4-oxo-6-deoxy-D-glucose + H2O | cytosol | 4.2.1.46 | aii:E4K63_02220 or blau:DQQ01_01320 | -
rxn02000_c: dTDP-4-dehydro-6-deoxy-D-glucose 3,5-epimerase | dTDP-4-oxo-6-deoxy-D-glucose ⇌ dTDP-4-oxo-L-rhamnose | cytosol | 5.1.3.13 | blab:EYS05_02940 | -
rxn32259_c: Dtdp-4-Dehydrorhamnose Reductase | NADPH + H+ + dTDP-4-oxo-L-rhamnose ⇌ dTDP-rhamnose + NADP | cytosol | 1.1.1.133 | blab:EYS05_00915 | -
rxn28001_c: Myo-Inositol-1(Or 4)-Monophosphatase | Inositol 3-phosphate + H2O → Phosphate + L-Inositol | cytosol | 3.1.3.25 | cct:CC1_06700 | -
rxn00879_c: myo-Inositol:NAD+ 2-oxidoreductase | NAD + L-Inositol ⇌ 2-Inosose + NADH + H+ | cytosol | 1.1.1.18 | rub:GBA63_18075 | -

Genes: rdp:RD2015_3675, aqt:FN924_15425, bct:GEM_2566, bpw:WESB_1395, blab:EYS05_10340, myl:C3E77_01360, tep:TepRe1_2104, ptx:ABW99_20025, rge:RGE_02550, rum:CK1_17740, cct:CC1_06700, rub:GBA63_18075, aii:E4K63_02220, blau:DQQ01_01320, blab:EYS05_02940, blab:EYS05_00915